protein (wtscott31/megasphaera-mjr8396c-gem): UTP and CTP de novo biosynthesis
Organism: Bifidobacterium adolescentis
5 reactions and 2 genes.

1. ATP:UMP phosphotransferase, EC 2.7.4.22, 2.7.4.14
   H+ + ATP + UMP <-> ADP + UDP  (cytosol)
   Genes: WP_003809324.1
   KEGG R00158; MetaNetX MNXR105118

2. ATP:CMP phosphotransferase, EC 2.7.4.22, 2.7.4.14
   H+ + ATP + CMP -> ADP + CDP  (cytosol)
   Genes: WP_003809324.1
   KEGG R00512; MetaNetX MNXR97047

3. UTP:ammonia ligase(ADP-forming), EC 6.3.4.2
   ATP + NH3 + UTP -> Phosphate + 2 H+ + ADP + CTP  (cytosol)
   Genes: WP_003809478.1
   KEGG R00571; MetaNetX MNXR96944

4. UTP:L-glutamine amido-ligase (ADP-forming), EC 6.3.4.2
   H2O + ATP + L-Glutamine + UTP -> Phosphate + 2 H+ + ADP + L-Glutamate + CTP  (cytosol)
   Genes: WP_003809478.1
   KEGG R00573; MetaNetX MNXR96945

5. ATP:dCMP phosphotransferase, EC 2.7.4.22, 2.7.4.14
   H+ + ATP + dCMP <-> ADP + dCDP  (cytosol)
   Genes: WP_003809324.1
   KEGG R01665; MetaNetX MNXR97053